pyruvate fermentation to propanoate II (acrylate pathway) in an organism or community that the file does not name
Subsystem of GCA_000026225.1 (dienerlab/2026_strain_course), a genome-scale metabolic model of an organism or community that the file does not name. It holds 3 reactions and 6 genes.

1. lactoyl-CoA:propanoate CoA-transferase, EC 2.8.3.1, 2.8.3.8
   Propionate + Lactoyl-CoA ⇌ H+ + L-Lactate + Propionyl-CoA  (cytosol)
   Genes: ((CU928158_2_1540 or CU928158_2_872) and (CU928158_2_1541 or CU928158_2_4030 or CU928158_2_873)) or CU928158_2_2974

2. Acetyl-CoA:propanoate CoA-transferase, EC 2.8.3.1, 2.8.3.8
   Acetyl-CoA + Propionate ⇌ Acetate + Propionyl-CoA  (cytosol)
   Genes: ((CU928158_2_1540 or CU928158_2_872) and (CU928158_2_1541 or CU928158_2_4030 or CU928158_2_873)) or CU928158_2_2974

3. rxn03798, EC 2.8.3.1, 2.8.3.8
   Acetate + Lactoyl-CoA ⇌ H+ + L-Lactate + Acetyl-CoA  (cytosol)
   Genes: ((CU928158_2_1540 or CU928158_2_872) and (CU928158_2_1541 or CU928158_2_4030 or CU928158_2_873)) or CU928158_2_2974

Genes: CU928158_2_1540, CU928158_2_872, CU928158_2_1541, CU928158_2_4030, CU928158_2_873, CU928158_2_2974